Biosynthesis of nucleotide sugars - Gordonia sp. JH63
KEGG pathway goj01250
Organism: Gordonia sp. JH63 (Prokaryotes > Bacteria > Actinomycetota > Gordonia)
Derived from the reference map by orthology, which does not show that the pathway is active here.
Class: Pathway map

[UDP-MurNAc biosynthesis, Fru-6P => UDP-MurNAc (module M00995, complete in this genome)]
1. D-Fructose 6-phosphate => D-Glucosamine 6-phosphate. L-Glutamine + D-Fructose 6-phosphate <=> L-Glutamate + D-Glucosamine 6-phosphate (R00768, EC 2.6.1.16). Catalysed by glutamine---fructose-6-phosphate transaminase (isomerizing): glmS (GR168_07885).
2. D-Glucosamine 6-phosphate => alpha-D-Glucosamine 1-phosphate. alpha-D-Glucosamine 1-phosphate <=> D-Glucosamine 6-phosphate (R02060, EC 5.4.2.10). Catalysed by phosphoglucosamine mutase: GR168_07855.
3. alpha-D-Glucosamine 1-phosphate => N-Acetyl-alpha-D-glucosamine 1-phosphate. Acetyl-CoA + alpha-D-Glucosamine 1-phosphate <=> CoA + N-Acetyl-alpha-D-glucosamine 1-phosphate (R05332, EC 2.3.1.157). Catalysed by bifunctional UDP-N-acetylglucosamine pyrophosphorylase / glucosamine-1-phosphate N-acetyltransferase: glmU (GR168_07140).
4. N-Acetyl-alpha-D-glucosamine 1-phosphate => UDP-N-acetyl-alpha-D-glucosamine. UTP + N-Acetyl-alpha-D-glucosamine 1-phosphate <=> Diphosphate + UDP-N-acetyl-alpha-D-glucosamine (R00416, EC 2.7.7.23). Catalysed by bifunctional UDP-N-acetylglucosamine pyrophosphorylase / glucosamine-1-phosphate N-acetyltransferase: glmU.
5. UDP-N-acetyl-alpha-D-glucosamine => UDP-N-acetyl-3-(1-carboxyvinyl)-D-glucosamine. Phosphoenolpyruvate + UDP-N-acetyl-alpha-D-glucosamine <=> UDP-N-acetyl-3-(1-carboxyvinyl)-D-glucosamine + Orthophosphate (R00660, EC 2.5.1.7). Catalysed by UDP-N-acetylglucosamine 1-carboxyvinyltransferase: murA (GR168_09095).
6. UDP-N-acetyl-3-(1-carboxyvinyl)-D-glucosamine => UDP-N-acetylmuramate. UDP-N-acetylmuramate + NAD+ <=> UDP-N-acetyl-3-(1-carboxyvinyl)-D-glucosamine + NADH + H+ (R03191, EC 1.3.1.98). Catalysed by UDP-N-acetylmuramate dehydrogenase: GR168_03625. Alternatively: UDP-N-acetylmuramate + NADP+ <=> UDP-N-acetyl-3-(1-carboxyvinyl)-D-glucosamine + NADPH + H+ (R03192, EC 1.3.1.98). Catalysed by UDP-N-acetylmuramate dehydrogenase: GR168_03625.

[UDP-Glc biosynthesis, Glc => UDP-Glc (module M00549, complete in this genome)]
1. alpha-D-Glucose => alpha-D-Glucose 6-phosphate. ATP + alpha-D-Glucose <=> ADP + alpha-D-Glucose 6-phosphate (R01786, EC 2.7.1.2). Catalysed by glucokinase: GR168_14605. Alternatively: Polyphosphate + alpha-D-Glucose <=> Polyphosphate + alpha-D-Glucose 6-phosphate (R02189, EC 2.7.1.63). Catalysed by polyphosphate glucokinase: GR168_10605.
2. alpha-D-Glucose 6-phosphate => D-Glucose 1-phosphate. D-Glucose 1-phosphate <=> alpha-D-Glucose 6-phosphate (R00959, EC 5.4.2.2). Catalysed by phosphoglucomutase: GR168_16530.
3. D-Glucose 1-phosphate => UDP-glucose. UTP + D-Glucose 1-phosphate <=> Diphosphate + UDP-glucose (R00289, EC 2.7.7.9). Catalysed by UTP--glucose-1-phosphate uridylyltransferase: GR168_06695.

[dTDP-L-Rha biosynthesis, Glc-1P => dTDP-L-Rha (module M00793, complete in this genome)]
1. D-Glucose 1-phosphate => dTDP-glucose. dTTP + D-Glucose 1-phosphate <=> Diphosphate + dTDP-glucose (R02328, EC 2.7.7.24). Catalysed by glucose-1-phosphate thymidylyltransferase: rfbA (GR168_02890).
2. dTDP-glucose => dTDP-4-oxo-6-deoxy-D-glucose. dTDP-glucose <=> dTDP-4-oxo-6-deoxy-D-glucose + H2O (R06513, EC 4.2.1.46). Catalysed by dTDP-glucose 4,6-dehydratase: rfbB (GR168_02885).
3. dTDP-4-oxo-6-deoxy-D-glucose <=> dTDP-4-dehydro-beta-L-rhamnose (R06514, EC 5.1.3.13). Catalysed by dTDP-4-dehydrorhamnose 3,5-epimerase: GR168_02895.
4. dTDP-4-dehydro-beta-L-rhamnose => dTDP-L-rhamnose. dTDP-L-rhamnose + NADP+ <=> dTDP-4-dehydro-beta-L-rhamnose + NADPH + H+ (R02777, EC 1.1.1.133). Catalysed by dTDP-4-dehydrorhamnose reductase: rfbD (GR168_08705).

[GDP-Man biosynthesis, Fru-6P => GDP-Man (module M01000, complete in this genome)]
1. D-Fructose 6-phosphate <=> D-Mannose 6-phosphate. D-Mannose 6-phosphate <=> D-Fructose 6-phosphate (R00772, EC 5.3.1.8). Catalysed by mannose-6-phosphate isomerase: manA (GR168_15900).
2. D-Mannose 6-phosphate <=> D-Mannose 1-phosphate (R01818, EC 5.4.2.8). Catalysed by phosphomannomutase: GR168_11860.
3. D-Mannose 1-phosphate => GDP-mannose. GTP + D-Mannose 1-phosphate <=> Diphosphate + GDP-mannose (R00885, EC 2.7.7.13). Catalysed by mannose-1-phosphate guanylyltransferase: GR168_08715.

[UDP-Galf biosynthesis, UDP-Glc => UDP-Galf (module M01004, complete in this genome)]
1. UDP-glucose <=> UDP-alpha-D-galactose (R00291, EC 5.1.3.2). Catalysed by UDP-glucose 4-epimerase: galE (GR168_02880), GR168_04665.
2. UDP-alpha-D-galactose <=> UDP-alpha-D-galactofuranose (R00505, EC 5.4.99.9). Catalysed by UDP-galactopyranose mutase: glf (GR168_01450).

[Further reactions]
D-Glucose 1-phosphate => CDP-glucose. CTP + D-Glucose 1-phosphate <=> Diphosphate + CDP-glucose (R00956, EC 2.7.7.33). Catalysed by glucose-1-phosphate cytidylyltransferase: rfbF (GR168_00720).
GDP-mannose => GDP-4-dehydro-6-deoxy-D-mannose. GDP-mannose <=> GDP-4-dehydro-6-deoxy-D-mannose + H2O (R00888, EC 4.2.1.47). Catalysed by GDPmannose 4,6-dehydratase: GR168_04940, GR168_04945.
UDP-glucose => UDP-glucuronate. UDP-glucose + H2O + 2 NAD+ <=> UDP-glucuronate + 2 NADH + 2 H+ (R00286, EC 1.1.1.22). Catalysed by UDPglucose 6-dehydrogenase: GR168_20460.
D-Glucose 1-phosphate => ADP-glucose. ATP + D-Glucose 1-phosphate <=> Diphosphate + ADP-glucose (R00948, EC 2.7.7.27). Catalysed by glucose-1-phosphate adenylyltransferase: GR168_11855, glgC (GR168_15940).
alpha-D-Glucose 6-phosphate <=> D-Fructose 6-phosphate (R13199, EC 5.3.1.9). Catalysed by glucose-6-phosphate isomerase: GR168_06320.
UDP-L-arabinose <=> UDP-L-arabinofuranose (R09009, EC 5.4.99.9). Catalysed by UDP-galactopyranose mutase: glf.
D-Fructose => D-Fructose 6-phosphate. ATP + D-Fructose <=> ADP + D-Fructose 6-phosphate (R00760, EC 2.7.1.4). Catalysed by fructokinase: GR168_06015.

[Modules complete in this genome]
UDP-Glc biosynthesis, Glc => UDP-Glc (M00549)
dTDP-L-Rha biosynthesis, Glc-1P => dTDP-L-Rha (M00793)
UDP-GlcNAc biosynthesis, prokaryotes, Fru-6P => UDP-GlcNAc (M00909)
UDP-MurNAc biosynthesis, Fru-6P => UDP-MurNAc (M00995)
UDP-Galf biosynthesis, UDP-Glc => UDP-Galf (M01004)
GDP-Man biosynthesis, Fru-6P => GDP-Man (M01000)
